matlab_r5 (LabFisUFV/lista-GEM): Propanoate metabolism
Organism: Rhodotorula toruloides
23 reactions and 22 genes.

1. 4-aminobutyrate transaminase (r_0068), EC 2.6.1.19
   2-oxoglutarate + gamma-aminobutyrate → L-glutamate + succinic semialdehyde  (cytoplasm)
   Genes: RHTO_00202
   Note: Included by getModelFromHomology

2. acetyl-CoA synthetase (r_0112), EC 6.2.1.1
   acetate + ATP + CoA → acetyl-CoA + AMP + diphosphate  (cytoplasm)
   Genes: RHTO_08027
   Note: Included by getModelFromHomology

3. acetyl-CoA C-acetyltransferase (r_0103), EC 2.3.1.9
   2 acetyl-CoA → acetoacetyl-CoA + CoA  (cytoplasm)
   Genes: RHTO_02048
   Note: Included by getModelFromHomology

4. acetyl-CoA carboxylase, reaction (r_0109), EC 6.3.4.14
   acetyl-CoA + ATP + bicarbonate → ADP + H+ + malonyl-CoA + phosphate  (cytoplasm)
   Genes: RHTO_02161 and RHTO_02004
   Note: Identified from homology to Yarrowia lipolytica

5. acetyl-CoA synthetase (r_0113), EC 6.2.1.1
   acetate + ATP + CoA → acetyl-CoA + AMP + diphosphate  (mitochondrion)
   Genes: RHTO_08027
   Note: Included by getModelFromHomology

6. acetyl-CoA C-acetyltransferase (r_0104), EC 2.3.1.9
   2 acetyl-CoA → acetoacetyl-CoA + CoA  (mitochondrion)
   Genes: RHTO_02048
   Note: Included by getModelFromHomology

7. acetyl-Coa carboxylase (r_0108), EC 6.3.4.14, 6.4.1.2
   acetyl-CoA + ATP + bicarbonate → ADP + H+ + malonyl-CoA + phosphate  (mitochondrion)
   Genes: RHTO_02004
   Note: Included by getModelFromHomology

8. acetyl-CoA synthetase nuclear (r_0114), EC 6.2.1.1
   acetate + ATP + CoA → acetyl-CoA + AMP + diphosphate  (nucleus)
   Genes: RHTO_08027
   Note: Included by getModelFromHomology

9. aconitase (r_0117), EC 4.2.1.79
   2-methylcitrate ⇌ (2S,3R)-3-hydroxybutane-1,2,3-tricarboxylic acid  (mitochondrion)
   Genes: RHTO_05042
   Note: Included by getModelFromHomology

10. glycine cleavage system (r_0501), EC 1.4.4.2, 1.8.1.4, 2.1.2.10
   L-glycine + NAD + THF → 5,10-methylenetetrahydrofolate + ammonium + CO2 + NADH  (mitochondrion)
   Genes: RHTO_02808 and RHTO_01709 and RHTO_07893 and RHTO_06925
   Note: Included by getModelFromHomology

11. itaconate-CoA ligase (ADP-forming) (r_0668), EC 6.2.1.5
   ATP + CoA + itaconate ⇌ ADP + itaconyl-CoA + phosphate  (mitochondrion)
   Genes: RHTO_05264 and RHTO_01205
   Note: Included by getModelFromHomology

12. L-lactaldehyde:NADP+ 1-oxidoreductase (r_0688), EC 1.1.1.-, 1.1.1.21, 1.1.1.265, 1.1.1.283
   H+ + methylglyoxal + NADPH → (S)-lactaldehyde + NADP(+)  (cytoplasm)
   Genes: RHTO_00641 or RHTO_03406 or RHTO_03963
   Note: Included by getModelFromHomology

13. pyruvate dehydrogenase (r_0961), EC 1.2.4.1, 1.8.1.4, 2.3.1.12
   CoA + NAD + pyruvate → acetyl-CoA + CO2 + NADH  (mitochondrion)
   Genes: RHTO_07250 and RHTO_01852 and RHTO_07893 and RHTO_01754 and RHTO_03543
   Note: Included by getModelFromHomology

14. tetrahydrofolate aminomethyltransferase (r_1030), EC 1.4.4.2, 1.8.1.4, 2.1.2.10
   5,10-methenyl-THF + H2O → 5-formyltetrahydrofolic acid + H+  (mitochondrion)
   Genes: RHTO_02808 and RHTO_01709 and RHTO_07893 and RHTO_06925
   Note: Included by getModelFromHomology

15. glycine-cleavage complex (lipoamide) (r_0504), EC 1.4.4.2, 1.8.1.4, 2.1.2.10
   H+ + L-glycine + lipoamide → CO2 + S(8)-aminomethyldihydrolipoamide  (mitochondrion)
   Genes: RHTO_02808 and RHTO_01709 and RHTO_07893 and RHTO_06925
   Note: Included by getModelFromHomology

16. glycine-cleavage system (lipoamide) (r_0509), EC 1.4.4.2, 1.8.1.4, 2.1.2.10
   S(8)-aminomethyldihydrolipoamide + THF → 5,10-methylenetetrahydrofolate + ammonium + dihydrolipoamide  (mitochondrion)
   Genes: RHTO_02808 and RHTO_01709 and RHTO_07893 and RHTO_06925
   Note: Included by getModelFromHomology

17. glycine-cleavage complex (lipoamide) (r_0505), EC 1.2.4.2, 1.4.4.2, 1.8.1.4, 2.1.2.10, 2.3.1.61
   dihydrolipoamide + NAD → H+ + lipoamide + NADH  (mitochondrion)
   Genes: (RHTO_02312 and RHTO_07893 and RHTO_04225) or (RHTO_02312 and RHTO_07893 and RHTO_07860) or (RHTO_02808 and RHTO_01709 and RHTO_07893 and RHTO_06925) or RHTO_07860
   Note: Included by getModelFromHomology

18. oxoglutarate dehydrogenase (lipoamide) (r_0832), EC 1.2.4.2, 1.8.1.4, 2.3.1.61
   2-oxoglutarate + H+ + lipoamide → CO2 + S(8)-succinyldihydrolipoamide  (mitochondrion)
   Genes: RHTO_02312 and RHTO_07893 and RHTO_07860
   Note: Included by getModelFromHomology

19. oxoglutarate dehydrogenase (dihydrolipoamide S-succinyltransferase) (r_0831), EC 1.2.4.2, 1.8.1.4, 2.3.1.61
   CoA + S(8)-succinyldihydrolipoamide → dihydrolipoamide + succinyl-CoA  (mitochondrion)
   Genes: RHTO_02312 and RHTO_07893 and RHTO_07860
   Note: Included by getModelFromHomology

20. succinate-CoA ligase (ADP-forming) (r_1022), EC 6.2.1.5
   ADP + phosphate + succinyl-CoA → ATP + CoA + succinate  (mitochondrion)
   Genes: RHTO_05264 and RHTO_01205
   Note: Included by getModelFromHomology

21. glycine-cleavage complex (lipoylprotein) (r_0506), EC 1.4.4.2, 1.8.1.4, 2.1.2.10
   H+ + L-glycine + lipoylprotein → CO2 + S(8)-aminomethyldihydrolipoylprotein  (mitochondrion)
   Genes: RHTO_02808 and RHTO_01709 and RHTO_07893 and RHTO_06925
   Note: Included by getModelFromHomology

22. glycine-cleavage complex (lipoylprotein) (r_0507), EC 1.4.4.2, 1.8.1.4, 2.1.2.10
   S(8)-aminomethyldihydrolipoylprotein + THF → 5,10-methylenetetrahydrofolate + ammonium + dihydrolipoylprotein  (mitochondrion)
   Genes: RHTO_02808 and RHTO_01709 and RHTO_07893 and RHTO_06925
   Note: Included by getModelFromHomology

23. glycine-cleavage complex (lipoylprotein) (r_0508), EC 1.4.4.2, 1.8.1.4, 2.1.2.10
   dihydrolipoylprotein + NAD → H+ + lipoylprotein + NADH  (mitochondrion)
   Genes: RHTO_02808 and RHTO_01709 and RHTO_07893 and RHTO_06925
   Note: Included by getModelFromHomology